One subsystem of Lactobacillus crispatus strain UMNLC22 (Tjmoutinho/Lactobacillus), a genome-scale metabolic model of Lactobacillus crispatus: 36 reactions and 33 genes.
The model file names no subsystems; reactions are grouped by the subsystem or pathway that their identifiers have in BiGG, VMH, KEGG or MetaCyc, so a group may be only a fragment of its pathway.

- ATP + CMP + H+ <-> ADP + CDP in the cytosol. ATP:CMP phosphotransferase (EC 2.7.4.14, 2.7.4.25), encoded by 47770__SBML_DOTVSBML_DOT__peg_._871.
- CDP + trdrd -> H2O + dCDP + trdox in the cytosol. 2'-Deoxycytidine diphosphate:oxidized-thioredoxin 2'-oxidoreductase (EC 1.17.4.1), encoded by 47770__SBML_DOTVSBML_DOT__peg_._255 and 47770__SBML_DOTVSBML_DOT__peg_._256.
- ATP + H+ + dCMP <-> ADP + dCDP in the cytosol. ATP:dCMP phosphotransferase (EC 2.7.4.14, 2.7.4.25), encoded by 47770__SBML_DOTVSBML_DOT__peg_._871.
- NADPH + H+ + trdox <-> NADP + trdrd in the cytosol. NADPH:oxidized-thioredoxin oxidoreductase (EC 1.6.4.5, 1.8.1.9), encoded by 47770__SBML_DOTVSBML_DOT__peg_._1478 or 47770__SBML_DOTVSBML_DOT__peg_._61.
- CTP + trdrd -> H2O + dCTP + trdox in the cytosol. 2'-Deoxyuridine 5'-triphosphate:oxydized-thioredoxin 2'-oxidoreductase (EC 1.17.4.2), encoded by 47770__SBML_DOTVSBML_DOT__peg_._1265.
- UTP + trdrd -> H2O + dUTP + trdox in the cytosol. 2'-Deoxyuridine 5'-triphosphate:oxydized-thioredoxin 2'-oxidoreductase (EC 1.17.4.2), encoded by 47770__SBML_DOTVSBML_DOT__peg_._1265.
- H2O + dUTP -> PPi + 2 H+ + dUMP in the cytosol. dUTP nucleotidohydrolase (EC 3.6.1.19, 3.6.1.23), encoded by 47770__SBML_DOTVSBML_DOT__peg_._1390.
- ATP + Deoxyuridine <-> ADP + H+ + dUMP in the cytosol. ATP:deoxyuridine 5'-phosphotransferase (EC 2.7.1.21), encoded by 47770__SBML_DOTVSBML_DOT__peg_._136.
- ATP + H+ + dUMP <-> ADP + dUDP in the cytosol. ATP:dUMP phosphotransferase (EC 2.7.4.4, 2.7.4.9), encoded by 47770__SBML_DOTVSBML_DOT__peg_._543.
- 5-10-Methylenetetrahydrofolate + dUMP -> dTMP + Dihydrofolate in the cytosol. 5,10-Methylenetetrahydrofolate:dUMP C-methyltransferase (EC 2.1.1.45), encoded by 47770__SBML_DOTVSBML_DOT__peg_._491.
- ATP + Thymidine <-> ADP + H+ + dTMP in the cytosol. ATP:thymidine 5'-phosphotransferase (EC 2.7.1.21), encoded by 47770__SBML_DOTVSBML_DOT__peg_._136.
- ATP + H+ + dTMP <-> ADP + dTDP in the cytosol. ATP:dTMP phosphotransferase (EC 2.7.4.12, 2.7.4.13, 2.7.4.9), encoded by 47770__SBML_DOTVSBML_DOT__peg_._1425.
- UDP + trdrd -> H2O + dUDP + trdox in the cytosol. 2'-Deoxyuridine 5'-diphosphate:oxidized-thioredoxin 2'-oxidoreductase (EC 1.17.4.1), encoded by 47770__SBML_DOTVSBML_DOT__peg_._255 and 47770__SBML_DOTVSBML_DOT__peg_._256.
- H2O + H+ + dCMP -> NH3 + dUMP in the cytosol. dCMP aminohydrolase (EC 3.5.4.12), encoded by 47770__SBML_DOTVSBML_DOT__peg_._823.
- PRPP + Orotate -> PPi + H+ + Orotidylic acid in the cytosol. Orotidine-5'-phosphate:diphosphate phospho-alpha-D-ribosyl-transferase (EC 2.4.2.10), encoded by 47770__SBML_DOTVSBML_DOT__peg_._585.
- H+ + Orotidylic acid -> CO2 + UMP in the cytosol. orotidine-5'-phosphate carboxy-lyase (UMP-forming) (EC 4.1.1.23), encoded by 47770__SBML_DOTVSBML_DOT__peg_._584.
- GTP + Uridine <-> GDP + H+ + UMP in the cytosol. GTP:uridine 5'-phosphotransferase (EC 2.7.1.48), encoded by 47770__SBML_DOTVSBML_DOT__peg_._1544.
- ATP + H+ + UMP <-> ADP + UDP in the cytosol. ATP:UMP phosphotransferase (EC 2.7.4.14, 2.7.4.22, 2.7.4.4), encoded by 47770__SBML_DOTVSBML_DOT__peg_._1137 or 47770__SBML_DOTVSBML_DOT__peg_._543.
- ATP + Uridine <-> ADP + H+ + UMP in the cytosol. ATP:uridine 5'-phosphotransferase (EC 2.7.1.48), encoded by 47770__SBML_DOTVSBML_DOT__peg_._1544.
- ITP + Uridine <-> H+ + IDP + UMP in the cytosol. ITP:uridine 5'-phosphotransferase (EC 2.7.1.48), encoded by 47770__SBML_DOTVSBML_DOT__peg_._1544.
- ITP + Cytidine <-> CMP + H+ + IDP in the cytosol. ITP:cytidine 5'-phosphotransferase (EC 2.7.1.48), encoded by 47770__SBML_DOTVSBML_DOT__peg_._871.
- H2O + S-Dihydroorotate <-> H+ + N-Carbamoyl-L-aspartate in the cytosol. (S)-Dihydroorotate amidohydrolase (EC 3.5.2.3), encoded by 47770__SBML_DOTVSBML_DOT__peg_._580.
- GTP + Cytidine <-> GDP + CMP + H+ in the cytosol. GTP:cytidine 5'-phosphotransferase (EC 2.7.1.-, 2.7.1.48), encoded by 47770__SBML_DOTVSBML_DOT__peg_._1544.
- H2O + 2',3'-Cyclic CMP -> H+ + 3'-CMP in the cytosol. 2',3'-Cyclic CMP 3'-nucleotidohydrolase (EC 3.1.4.16), encoded by 47770__SBML_DOTVSBML_DOT__peg_._884.
- H2O + 2',3'-Cyclic UMP -> H+ + 3'-UMP in the cytosol. 2',3'-Cyclic UMP 3'-nucleotidohydrolase (EC 3.1.4.16), encoded by 47770__SBML_DOTVSBML_DOT__peg_._884.
- H2O + ATP + L-Glutamine + UTP -> ADP + Phosphate + L-Glutamate + CTP + 2 H+ in the cytosol. UTP:L-glutamine amido-ligase (ADP-forming) (EC 6.3.4.2), encoded by 47770__SBML_DOTVSBML_DOT__peg_._845.
- ATP + NH3 + UTP <-> ADP + Phosphate + CTP + 2 H+ in the cytosol. UTP:ammonia ligase(ADP-forming) (EC 6.3.4.2), encoded by 47770__SBML_DOTVSBML_DOT__peg_._845.
- H2O + 2 ATP + L-Glutamine + H2CO3 -> 2 ADP + Phosphate + L-Glutamate + 2 H+ + Carbamoylphosphate in the cytosol. hydrogen-carbonate:L-glutamine amido-ligase (ADP-forming, carbamate-phosphorylating) (EC 6.3.5.5), encoded by (47770__SBML_DOTVSBML_DOT__peg_._578 or 47770__SBML_DOTVSBML_DOT__peg_._737) and (47770__SBML_DOTVSBML_DOT__peg_._579 or 47770__SBML_DOTVSBML_DOT__peg_._736).
- L-Aspartate + Carbamoylphosphate -> Phosphate + H+ + N-Carbamoyl-L-aspartate in the cytosol. Carbamoyl-phosphate:L-aspartate carbamoyltransferase (EC 2.1.3.2), encoded by 47770__SBML_DOTVSBML_DOT__peg_._581.
- ATP + Cytidine <-> ADP + CMP + H+ in the cytosol. ATP:cytidine 5'-phosphotransferase (EC 2.7.1.-, 2.7.1.213, 2.7.1.48), encoded by 47770__SBML_DOTVSBML_DOT__peg_._1544.
- UTP + Cytidine <-> UDP + CMP + H+ in the cytosol. UTP:cytidine 5'-phosphotransferase (EC 2.7.1.48), encoded by 47770__SBML_DOTVSBML_DOT__peg_._1544.
- H2O + H+ + Deoxycytidine -> NH3 + Deoxyuridine in the cytosol. Deoxycytidine aminohydrolase (EC 3.5.4.14, 3.5.4.5), encoded by 47770__SBML_DOTVSBML_DOT__peg_._550.
- H2O + H+ + Cytidine -> NH3 + Uridine in the cytosol. Cytidine aminohydrolase (EC 3.5.4.5), encoded by 47770__SBML_DOTVSBML_DOT__peg_._550.
- Phosphate + Uridine <-> Uracil + Ribose 1-phosphate in the cytosol. Uridine:phosphate alpha-D-ribosyltransferase (EC 2.4.2.2, 2.4.2.3), encoded by 47770__SBML_DOTVSBML_DOT__peg_._1333 or 47770__SBML_DOTVSBML_DOT__peg_._1334.
- Uracil + ribose-5-phosphate -> H2O + Pseudouridine 5'-phosphate in the cytosol. uracil hydro-lyase (adding D-ribose 5-phosphate;pseudouridine-5'-phosphate-forming) (EC 3.2.-.-, 4.2.1.70), encoded by 47770__SBML_DOTVSBML_DOT__peg_._1663 and 47770__SBML_DOTVSBML_DOT__peg_._735 and 47770__SBML_DOTVSBML_DOT__peg_._874.
- Uracil + PRPP -> PPi + H+ + UMP in the cytosol. UMP:diphosphate phospho-alpha-D-ribosyltransferase (EC 2.4.2.9), encoded by (47770__SBML_DOTVSBML_DOT__peg_._1982 or 47770__SBML_DOTVSBML_DOT__peg_._582) and 47770__SBML_DOTVSBML_DOT__peg_._140.

Genes: 47770__SBML_DOTVSBML_DOT__peg_._871, 47770__SBML_DOTVSBML_DOT__peg_._1265, 47770__SBML_DOTVSBML_DOT__peg_._584, 47770__SBML_DOTVSBML_DOT__peg_._823, 47770__SBML_DOTVSBML_DOT__peg_._585, 47770__SBML_DOTVSBML_DOT__peg_._580, 47770__SBML_DOTVSBML_DOT__peg_._1544, 47770__SBML_DOTVSBML_DOT__peg_._884, 47770__SBML_DOTVSBML_DOT__peg_._136, 47770__SBML_DOTVSBML_DOT__peg_._1663, 47770__SBML_DOTVSBML_DOT__peg_._735, 47770__SBML_DOTVSBML_DOT__peg_._874, 47770__SBML_DOTVSBML_DOT__peg_._1982, 47770__SBML_DOTVSBML_DOT__peg_._582, 47770__SBML_DOTVSBML_DOT__peg_._140, 47770__SBML_DOTVSBML_DOT__peg_._845, 47770__SBML_DOTVSBML_DOT__peg_._581, 47770__SBML_DOTVSBML_DOT__peg_._578, 47770__SBML_DOTVSBML_DOT__peg_._737, 47770__SBML_DOTVSBML_DOT__peg_._579, 47770__SBML_DOTVSBML_DOT__peg_._736, 47770__SBML_DOTVSBML_DOT__peg_._1333, 47770__SBML_DOTVSBML_DOT__peg_._1334, 47770__SBML_DOTVSBML_DOT__peg_._543, 47770__SBML_DOTVSBML_DOT__peg_._550, 47770__SBML_DOTVSBML_DOT__peg_._255, 47770__SBML_DOTVSBML_DOT__peg_._256, 47770__SBML_DOTVSBML_DOT__peg_._1137, 47770__SBML_DOTVSBML_DOT__peg_._1390, 47770__SBML_DOTVSBML_DOT__peg_._1425, 47770__SBML_DOTVSBML_DOT__peg_._1478, 47770__SBML_DOTVSBML_DOT__peg_._61, 47770__SBML_DOTVSBML_DOT__peg_._491

Subsystem: Pyrimidine metabolism